Cardiolipin Biosynthesis CL(11:0/i-13:0/25:0/a-25:0) (SMP0187314)

Organism: Homo sapiens
Category: Metabolite Pathway / Metabolic

Summary:
Cardiolipin (CL) is an important component of the inner mitochondrial membrane where it constitutes about 20% of the total lipid composition. It is essential for the optimal function of numerous enzymes that are involved in mitochondrial energy metabolism (Wikipedia). Cardiolipin biosynthesis occurs mainly in the mitochondria, but there also exists an alternative synthesis route for CDP-diacylglycerol that takes place in the endoplasmic reticulum. This second route may supplement this pathway. All membrane-localized enzymes are coloured dark green in the image. First, dihydroxyacetone phosphate (or glycerone phosphate) from glycolysis is used by the cytosolic enzyme glycerol-3-phosphate dehydrogenase [NAD(+)] to synthesize sn-glycerol 3-phosphate. Second, the mitochondrial outer membrane enzyme glycerol-3-phosphate acyltransferase esterifies an acyl-group to the sn-1 position of sn-glycerol 3-phosphate to form 1-acyl-sn-glycerol 3-phosphate (lysophosphatidic acid or LPA). Third, the enzyme 1-acyl-sn-glycerol-3-phosphate acyltransferase converts LPA into phosphatidic acid (PA or 1,2-diacyl-sn-glycerol 3-phosphate) by esterifying an acyl-group to the sn-2 position of the glycerol backbone. PA is then transferred to the inner mitochondrial membrane to continue cardiolipin synthesis. Fourth, magnesium-dependent phosphatidate cytidylyltransferase catalyzes the conversion of PA into CDP-diacylglycerol. Fifth, CDP-diacylglycerol--glycerol-3-phosphate 3-phosphatidyltransferase synthesizes phosphatidylglycerophosphate (PGP). Sixth, phosphatidylglycerophosphatase and protein-tyrosine phosphatase dephosphorylates PGP to form phosphatidylglycerol (PG). Last, cardiolipin synthase catalyzes the synthesis of cardiolipin by transferring a phosphatidyl group from a second CDP-diacylglycerol to PG. It requires a divalent metal cation cofactor.

References:
PMID 16678169, PMID 21173190, PMID 22409430, PMID 18238778, PMID 16460752, PMID 24549054, PMID 7772607, PMID 14702039, PMID 17974005